coculture (iGEM-IISERP/Dry-Lab-2021): Cofactor and Prosthetic Group Biosynthesis (part 1 of 2)
Organism: Escherichia coli str. K-12 substr. MG1655
220 reactions and 184 genes.

1. 3,4-Dihydroxy-2-butanone-4-phosphate synthase (model1DB4PS)
   D-Ribulose 5-phosphate -> H+ + 3,4-dihydroxy-2-butanone 4-phosphate + Formate  (cytosol)
   Genes: ribB [b3041]

2. Riboflavin synthase (model1RBFSa)
   4-(1-D-Ribitylamino)-5-aminouracil + 3,4-dihydroxy-2-butanone 4-phosphate -> 6,7-Dimethyl-8-(1-D-ribityl)lumazine + Phosphate + 2 H2O  (cytosol)
   Genes: ribE [b0415]

3. Riboflavin synthase (model1RBFSb)
   2 6,7-Dimethyl-8-(1-D-ribityl)lumazine -> 4-(1-D-Ribitylamino)-5-aminouracil + Riboflavin  (cytosol)
   Genes: ribC [b1662]

4. Riboflavin kinase (model1RBFK)
   ATP + Riboflavin -> H+ + ADP + FMN  (cytosol)
   Genes: ribF [b0025]

5. Acid phosphatase (FMN) (model1ACP1_FMN)
   H2O + FMN -> Phosphate + Riboflavin  (cytosol)
   Genes: yigB [b3812] or cof [b0446] or ybjI [b0844]

6. Flavin reductase (model1FLVR)
   H+ + Riboflavin + NADPH -> NADP+ + Reduced riboflavin  (cytosol)
   Genes: fre [b3844] or (cysJ [b2764] and cysI [b2763])

7. Flavin reductase (NAD) (model1FLVRx)
   H+ + Riboflavin + NADH -> NAD+ + Reduced riboflavin  (cytosol)
   Genes: fre [b3844]

8. FMN adenylyltransferase (model1FMNAT)
   H+ + ATP + FMN -> Diphosphate + FAD  (cytosol)
   Genes: ribF [b0025]

9. FMN reductase (model1FMNRx2)
   H+ + FMN + NADPH -> NADP+ + Reduced FMN  (cytosol)
   Genes: fre [b3844] or ssuE [b0937] or (cysJ [b2764] and cysI [b2763])

10. FMN reductase (model1FMNRx)
   H+ + FMN + NADH -> NAD+ + Reduced FMN  (cytosol)
   Genes: ssuE [b0937] or fre [b3844]

11. Glutathione oxidoreductase (model1GTHOr)
   H+ + NADPH + Oxidized glutathione <-> 2 Reduced glutathione + NADP+  (cytosol)
   Genes: gor [b3500]

12. Formaldehyde glutathione ligase (spontaneous) (model1FALGTHLs)
   Reduced glutathione + Formaldehyde <-> Hydroxymethylglutathione  (cytosol)
   Genes: none (spontaneous)

13. Formaldehyde dehydrogenase (model1FALDH2)
   NAD+ + Hydroxymethylglutathione <-> H+ + S-Formylglutathione + NADH  (cytosol)
   Genes: frmA [b0356]

14. S-Formylglutathione hydralase (model1SFGTHi)
   H2O + S-Formylglutathione -> H+ + Reduced glutathione + Formate  (cytosol)
   Genes: yeiG [b2154] or frmB [b0355]

15. NAD diphosphatase (model1NADDP)
   NAD+ + H2O -> 2 H+ + NMN + AMP  (cytosol)
   Genes: nudC [b3996] or ligA [b2411]

16. Nicotinamide-nucleotide adenylyltransferase (model1NMNAT)
   H+ + ATP + NMN -> NAD+ + Diphosphate  (cytosol)
   Genes: nadR [b4390] or nadD [b0639]

17. Nicotinamide-nucleotide amidase (model1NMNDA)
   H2O + NMN -> Ammonium + Nicotinate D-ribonucleotide  (cytosol)
   Genes: pncC [b2700]

18. Nicotinate-nucleotide dimethylbenzimidazole phosphoribosyltransferase (model1NNDMBRT)
   5,6-Dimethylbenzimidazole + Nicotinate D-ribonucleotide -> H+ + N1-(5-Phospho-alpha-D-ribosyl)-5,6-dimethylbenzimidazole + Nicotinate  (cytosol)
   Genes: cobT [b1991]

19. Alpha-ribazole 5-phosphate phosphatase (model1RZ5PP)
   N1-(5-Phospho-alpha-D-ribosyl)-5,6-dimethylbenzimidazole + H2O -> Phosphate + N1-(alpha-D-ribosyl)-5,6-dimethylbenzimidazole  (cytosol)
   Genes: cobC [b0638]

20. Adenosylcobalamin 5'-phosphate synthase (model1ADOCBLS)
   Adenosine-GDP-cobinamide + N1-(alpha-D-ribosyl)-5,6-dimethylbenzimidazole -> Adenosylcobalamin + H+ + GMP  (cytosol)
   Genes: cobS [b1992]

21. Cob(I)alamin adenosyltransferase (model1CBLAT)
   H+ + Cob(I)alamin + ATP <-> Adenosylcobalamin + Inorganic triphosphate  (cytosol)
   Genes: btuR [b1270]

22. Cobinamide adenyltransferase (model1CBIAT)
   H+ + ATP + Cobinamide <-> Inorganic triphosphate + Adenosyl cobinamide  (cytosol)
   Genes: btuR [b1270]

23. Adenosyl cobinamide kinase (model1ADOCBIK)
   ATP + Adenosyl cobinamide -> H+ + ADP + Adenosyl cobinamide phosphate  (cytosol)
   Genes: cobU [b1993]

24. Adenosyl cobinamide phosphate guanyltransferase (model1ACBIPGT)
   H+ + GTP + Adenosyl cobinamide phosphate -> Adenosine-GDP-cobinamide + Diphosphate  (cytosol)
   Genes: cobU [b1993]

25. Nicotinic acid mononucleotide pyrophosphorylase (model1NAMNPP)
   ATP + H2O + 5-Phospho-alpha-D-ribose 1-diphosphate + Nicotinate -> ADP + Phosphate + Diphosphate + Nicotinate D-ribonucleotide  (cytosol)
   Genes: pncB [b0931]

26. NMN nucleosidase (model1NMNN)
   H2O + NMN -> Alpha-D-Ribose 5-phosphate + H+ + Nicotinamide  (cytosol)

27. Nicotinamidase (model1NNAM)
   Nicotinamide + H2O -> Ammonium + Nicotinate  (cytosol)
   Genes: pncA [b1768]

28. Hydroxymethylpyrimidine kinase (ATP) (model1HMPK1)
   ATP + 4-Amino-5-hydroxymethyl-2-methylpyrimidine -> H+ + 4-Amino-2-methyl-5-phosphomethylpyrimidine + ADP  (cytosol)
   Genes: thiD [b2103] or pdxK [b2418]

29. Phosphomethylpyrimidine kinase (model1PMPK)
   4-Amino-2-methyl-5-phosphomethylpyrimidine + ATP -> ADP + 2-Methyl-4-amino-5-hydroxymethylpyrimidine diphosphate  (cytosol)
   Genes: thiD [b2103]

30. Thiamine-phosphate diphosphorylase (model1TMPPP)
   H+ + 2-Methyl-4-amino-5-hydroxymethylpyrimidine diphosphate + 4-Methyl-5-(2-phosphoethyl)-thiazole -> Diphosphate + Thiamin monophosphate  (cytosol)
   Genes: thiE [b3993]

31. Thiamine-phosphate kinase (model1TMPK)
   ATP + Thiamin monophosphate -> Thiamine diphosphate + ADP  (cytosol)
   Genes: thiL [b0417]

32. Thiamin pyrophosphatase (model1TDP)
   Thiamine diphosphate + H2O -> H+ + Phosphate + Thiamin monophosphate  (cytosol)
   Genes: nudJ [b1134]

33. ThDP adenylyl transferase (model1ThDPAT)
   H+ + Thiamine diphosphate + ADP -> Phosphate + Adenosine thiamine triphosphate  (cytosol)

34. 2-Methyl-4-amino-5-hydroxymethylpyrimidine diphosphatase (model12MAHMP)
   H2O + 2-Methyl-4-amino-5-hydroxymethylpyrimidine diphosphate -> H+ + 4-Amino-2-methyl-5-phosphomethylpyrimidine + Phosphate  (cytosol)
   Genes: cof [b0446] or nudJ [b1134]

35. NAD kinase (model1NADK)
   NAD+ + ATP -> H+ + ADP + NADP+  (cytosol)
   Genes: nadK [b2615]

36. Isochorismate synthase (model1ICHORS_copy2)
   Chorismate <-> Isochorismate  (cytosol)
   Genes: menF [b2265]

37. Isochorismatase (model1ICHORT)
   Isochorismate + H2O -> Pyruvate + 2,3-Dihydro-2,3-dihydroxybenzoate  (cytosol)
   Genes: entB [b0595]

38. 2,3-dihydro-2,3-dihydroxybenzoate dehydrogenase (model1DHBD)
   NAD+ + 2,3-Dihydro-2,3-dihydroxybenzoate <-> H+ + 2,3-Dihydroxybenzoate + NADH  (cytosol)
   Genes: entA [b0596]

39. 2,3-dihydroxybenzoate adenylate synthase (model1DHBS)
   H+ + 2,3-Dihydroxybenzoate + ATP -> (2,3-Dihydroxybenzoyl)adenylate + Diphosphate  (cytosol)
   Genes: entE [b0594]

40. Enterochelin synthase (model1ENTCS)
   3 (2,3-Dihydroxybenzoyl)adenylate + 3 L-seryl-AMP -> 9 H+ + 6 AMP + Enterochelin  (cytosol)
   Genes: entD [b0583]

41. 1-deoxy-D-xylulose 5-phosphate synthase (model1DXPS)
   H+ + Glyceraldehyde 3-phosphate + Pyruvate -> 1-deoxy-D-xylulose 5-phosphate + CO2  (cytosol)
   Genes: dxs [b0420]

42. 1-deoxy-D-xylulose reductoisomerase (model1DXPRIi)
   H+ + 1-deoxy-D-xylulose 5-phosphate + NADPH -> 2-C-methyl-D-erythritol 4-phosphate + NADP+  (cytosol)
   Genes: dxr [b0173]

43. 2-C-methyl-D-erythritol 4-phosphate cytidylyltransferase (model1MEPCT)
   H+ + CTP + 2-C-methyl-D-erythritol 4-phosphate -> 4-(cytidine 5'-diphospho)-2-C-methyl-D-erythritol + Diphosphate  (cytosol)
   Genes: ispD [b2747]

44. 4-(cytidine 5'-diphospho)-2-C-methyl-D-erythritol kinase (model1CDPMEK)
   4-(cytidine 5'-diphospho)-2-C-methyl-D-erythritol + ATP -> H+ + 2-phospho-4-(cytidine 5'-diphospho)-2-C-methyl-D-erythritol + ADP  (cytosol)
   Genes: ispE [b1208]

45. 2-C-methyl-D-erythritol 2,4-cyclodiphosphate synthase (model1MECDPS)
   2-phospho-4-(cytidine 5'-diphospho)-2-C-methyl-D-erythritol -> 2-C-methyl-D-erythritol 2,4-cyclodiphosphate + CMP  (cytosol)
   Genes: ispF [b2746]

46. 2C-methyl-D-erythritol 2,4 cyclodiphosphate dehydratase (model1MECDPDH5)
   2 Flavodoxin reduced + H+ + 2-C-methyl-D-erythritol 2,4-cyclodiphosphate -> H2O + 2 Flavodoxin semi oxidized + 1-hydroxy-2-methyl-2-(E)-butenyl 4-diphosphate  (cytosol)
   Genes: (ispG [b2515] and fldB [b2895]) or (ispG [b2515] and fldA [b0684])

47. 1-hydroxy-2-methyl-2-(E)-butenyl 4-diphosphate reductase (dmpp) (model1DMPPS)
   H+ + 1-hydroxy-2-methyl-2-(E)-butenyl 4-diphosphate + NADH -> NAD+ + H2O + Dimethylallyl diphosphate  (cytosol)
   Genes: ispH [b0029]

48. Dimethylallyltranstransferase (model1DMATT)
   Isopentenyl diphosphate + Dimethylallyl diphosphate -> Geranyl diphosphate + Diphosphate  (cytosol)
   Genes: ispA [b0421]

49. Geranyltranstransferase (model1GRTT)
   Geranyl diphosphate + Isopentenyl diphosphate -> Diphosphate + Farnesyl diphosphate  (cytosol)
   Genes: ispA [b0421]

50. Undecaprenyl diphosphate synthase (model1UDCPDPS)
   Farnesyl diphosphate + 8 Isopentenyl diphosphate -> 8 Diphosphate + Undecaprenyl diphosphate  (cytosol)
   Genes: ispU [b0174]

51. Heme O synthase (model1HEMEOS)
   Farnesyl diphosphate + H2O + Protoheme -> Diphosphate + Heme O  (cytosol)
   Genes: cyoE [b0428]

52. Octaprenyl pyrophosphate synthase (model1OCTDPS)
   Farnesyl diphosphate + 5 Isopentenyl diphosphate -> All-trans-Octaprenyl diphosphate + 5 Diphosphate  (cytosol)
   Genes: ispB [b3187]

53. Hydroxybenzoate octaprenyltransferase (model1HBZOPT)
   4-Hydroxybenzoate + All-trans-Octaprenyl diphosphate -> Diphosphate + 3-Octaprenyl-4-hydroxybenzoate  (cytosol)
   Genes: ubiA [b4040]

54. Octaprenyl-hydroxybenzoate decarboxylase (model1OPHBDC)
   H+ + 3-Octaprenyl-4-hydroxybenzoate -> 2-Octaprenylphenol + CO2  (cytosol)
   Genes: ubiD [b3843]

55. 2-Octaprenylphenol hydroxylase (anaerobic) (model1OPHHX3)
   NAD+ + 2 ATP + 2-Octaprenylphenol + 3 H2O -> 3 H+ + 2 ADP + 2 Phosphate + 2-Octaprenyl-6-hydroxyphenol + NADH  (cytosol)

56. 2-octaprenyl-6-hydroxyphenol methylase (model1OHPHM)
   S-Adenosyl-L-methionine + 2-Octaprenyl-6-hydroxyphenol -> H+ + S-Adenosyl-L-homocysteine + 2-Octaprenyl-6-methoxyphenol  (cytosol)
   Genes: ubiG [b2232]

57. 2-octaprenyl-6-methoxyphenol hydroxylase (NADPH) (model1OMPHHXy)
   H+ + O2 + 2-Octaprenyl-6-methoxyphenol + NADPH -> NADP+ + H2O + 2-Octaprenyl-6-methoxy-1,4-benzoquinol  (cytosol)
   Genes: ubiH [b2907]

58. 2-Octaprenyl-6-methoxy-benzoquinol methylase (model1OMBZLM)
   S-Adenosyl-L-methionine + 2-Octaprenyl-6-methoxy-1,4-benzoquinol -> H+ + S-Adenosyl-L-homocysteine + 2-Octaprenyl-3-methyl-6-methoxy- 1,4-benzoquinol  (cytosol)
   Genes: ubiE [b3833]

59. 2-Octaprenyl-3-methyl-6-methoxy-1,4-benzoquinol hydroxylase (anaerobic) (model1OMMBLHX3)
   NAD+ + 2 ATP + 3 H2O + 2-Octaprenyl-3-methyl-6-methoxy- 1,4-benzoquinol -> 3 H+ + 2 ADP + 2 Phosphate + 2-Octaprenyl-3-methyl-5-hydroxy-6-methoxy-1,4-benzoquinol + NADH  (cytosol)

60. 3-Dimethylubiquinonol 3-methyltransferase (model1DMQMT)
   S-Adenosyl-L-methionine + 2-Octaprenyl-3-methyl-5-hydroxy-6-methoxy-1,4-benzoquinol -> H+ + Ubiquinol-8 + S-Adenosyl-L-homocysteine  (cytosol)
   Genes: ubiG [b2232]

61. 2-Octaprenyl-3-methyl-6-methoxy-1,4-benzoquinol hydroxylase (NADPHl) (model1OMMBLHXy)
   H+ + O2 + NADPH + 2-Octaprenyl-3-methyl-6-methoxy- 1,4-benzoquinol -> NADP+ + 2-Octaprenyl-3-methyl-5-hydroxy-6-methoxy-1,4-benzoquinol + H2O  (cytosol)
   Genes: ubiF [b0662]

62. 2-Octaprenylphenol hydroxylase (NADPH) (model1OPHHXy)
   H+ + O2 + 2-Octaprenylphenol + NADPH -> NADP+ + H2O + 2-Octaprenyl-6-hydroxyphenol  (cytosol)
   Genes: ubiI [b2906]

63. 1,4-dihydroxy-2-naphthoate octaprenyltransferase (model1DHNAOT4)
   H+ + 1,4-Dihydroxy-2-naphthoate + All-trans-Octaprenyl diphosphate -> Diphosphate + 2-Demethylmenaquinol 8 + CO2  (cytosol)
   Genes: menA [b3930]

64. S-adenosylmethione:2-demthylmenaquinole methyltransferase (menaquinone 8) (model1AMMQLT8)
   S-Adenosyl-L-methionine + 2-Demethylmenaquinol 8 -> H+ + S-Adenosyl-L-homocysteine + Menaquinol 8  (cytosol)
   Genes: ubiE [b3833]

65. Isopentenyl-diphosphate D-isomerase (model1IPDDI)
   Isopentenyl diphosphate <-> Dimethylallyl diphosphate  (cytosol)
   Genes: idi [b2889]

66. 1-hydroxy-2-methyl-2-(E)-butenyl 4-diphosphate reductase (ipdp) (model1IPDPS)
   H+ + 1-hydroxy-2-methyl-2-(E)-butenyl 4-diphosphate + NADH -> NAD+ + H2O + Isopentenyl diphosphate  (cytosol)
   Genes: ispH [b0029]

67. Pyridoxine 5'-phosphate synthase (model1PDX5PS)
   NAD+ + O-Phospho-4-hydroxy-L-threonine + 1-deoxy-D-xylulose 5-phosphate -> H+ + Phosphate + Pyridoxine 5'-phosphate + 2 H2O + NADH + CO2  (cytosol)
   Genes: pdxJ [b2564] and pdxA [b0052]

68. Pyridoxine 5-phosphate phosphatase (model1PDXPP)
   Pyridoxine 5'-phosphate + H2O -> Pyridoxine + Phosphate  (cytosol)
   Genes: ybhA [b0766]

69. Pyridoxine kinase (model1PYDXNK)
   Pyridoxine + ATP -> H+ + ADP + Pyridoxine 5'-phosphate  (cytosol)
   Genes: pdxK [b2418]

70. Pyridoxine 5'-phosphate oxidase (model1PDX5POi)
   O2 + Pyridoxine 5'-phosphate -> Pyridoxal 5'-phosphate + Hydrogen peroxide  (cytosol)
   Genes: pdxH [b1638]

71. Alanine transaminase (model1ALATA_L2)
   Pyridoxal 5'-phosphate + L-Alanine -> Pyridoxamine 5'-phosphate + Pyruvate  (cytosol)
   Genes: ltaE [b0870] or glyA [b2551]

72. Pyridoxamine 5'-phosphate oxidase (model1PYAM5PO)
   O2 + Pyridoxamine 5'-phosphate + H2O -> Pyridoxal 5'-phosphate + Ammonium + Hydrogen peroxide  (cytosol)
   Genes: pdxH [b1638]

73. D-alanine transaminase (model1ALATA_D2)
   Pyridoxal 5'-phosphate + D-Alanine -> Pyridoxamine 5'-phosphate + Pyruvate  (cytosol)
   Genes: glyA [b2551] or ltaE [b0870]

74. Hypothetical enyme (model1HYPOE)
   Pyridoxamine 5'-phosphate + H2O -> Pyridoxamine + Phosphate  (cytosol)

75. Pyridoxamine kinase (model1PYDAMK)
   Pyridoxamine + ATP -> H+ + ADP + Pyridoxamine 5'-phosphate  (cytosol)
   Genes: pdxK [b2418]

76. Pyridoxal 5-phosphate phosphatase (model1PYDXPP)
   Pyridoxal 5'-phosphate + H2O -> Phosphate + Pyridoxal  (cytosol)
   Genes: cof [b0446] or yigL [b3826] or ybhA [b0766] or umpH [b0675]

77. Pyridoxal kinase (model1PYDXK)
   ATP + Pyridoxal -> Pyridoxal 5'-phosphate + H+ + ADP  (cytosol)
   Genes: pdxK [b2418] or pdxY [b1636]

78. Pyridoxine 5'-phosphate oxidase (anaerboic (model1PDX5PO2)
   NAD+ + Pyridoxine 5'-phosphate -> Pyridoxal 5'-phosphate + H+ + NADH  (cytosol)

79. Thiazole phosphate synthesis (model1THZPSN3)
   IscS with bound sulfur + H+ + 1-deoxy-D-xylulose 5-phosphate + ATP + Dehydroglycine + NADPH -> Diphosphate + NADP+ + 2 H2O + 4-Methyl-5-(2-phosphoethyl)-thiazole + AMP + IscS sulfur acceptor protein + CO2  (cytosol)
   Genes: thiI [b0423] and thiH [b3990] and iscS [b2530] and thiF [b3992] and thiS [b4407]

80. ISC Cysteine desulfuration (model1ICYSDS)
   L-Cysteine + IscS sulfur acceptor protein -> IscS with bound sulfur + L-Alanine  (cytosol)
   Genes: iscS [b2530]

81. 8-amino-7-oxononanoate synthase (model1AOXSr2)
   Pimeloyl-[acyl-carrier protein] + L-Alanine -> 8-Amino-7-oxononanoate + CO2 + Acyl carrier protein  (cytosol)
   Genes: bioF [b0776]

82. Adenosylmethionine-8-amino-7-oxononanoate transaminase (model1AMAOTr)
   S-Adenosyl-L-methionine + 8-Amino-7-oxononanoate <-> 7,8-Diaminononanoate + S-Adenosyl-4-methylthio-2-oxobutanoate  (cytosol)
   Genes: bioA [b0774]

83. Dethiobiotin synthase (model1DBTS)
   ATP + 7,8-Diaminononanoate + CO2 -> 3 H+ + ADP + Phosphate + Dethiobiotin  (cytosol)
   Genes: bioD [b0778]

84. Biotin synthase (model1BTS5)
   S-Adenosyl-L-methionine + [2Fe-2S] iron-sulfur cluster + Dethiobiotin -> H+ + L-Methionine + 5'-Deoxyadenosine + [2Fe-1S] desulfurated iron-sulfur cluster + Biotin  (cytosol)
   Genes: bioB [b0775]

85. SUF [2Fe-2S] regeneration (model1S2FE2SR)
   SufSE with bound sulfur + ATP + H2O + [2Fe-1S] desulfurated iron-sulfur cluster + SufBCD scaffold complex -> 5 H+ + SufBCD with bound [2Fe-2S] cluster + ADP + Phosphate + SufSE sulfur acceptor complex  (cytosol)
   Genes: sufS [b1680] and sufE [b1679] and sufC [b1682] and sufD [b1681] and sufB [b1683]

86. SUF [2Fe-2S] Transfer (model1S2FE2ST)
   4 H+ + SufBCD with bound [2Fe-2S] cluster -> SufBCD scaffold complex + [2Fe-2S] iron-sulfur cluster  (cytosol)
   Genes: sufC [b1682] and sufD [b1681] and sufA [b1684] and sufB [b1683]

87. SUF [2Fe-2S] Synthesis (model1S2FE2SS)
   FADH2 + 2 SufSE with bound sulfur + ATP + 2 Fe2+ + H2O + SufBCD scaffold complex -> 7 H+ + SufBCD with bound [2Fe-2S] cluster + ADP + Phosphate + 2 SufSE sulfur acceptor complex + FAD  (cytosol)
   Genes: sufS [b1680] and sufB [b1683] and sufD [b1681] and sufC [b1682] and sufE [b1679]

88. SUF [2Fe-2S] Synthesis II (model1S2FE2SS2)
   SufBCD with bound [2Fe-2S] cluster + FADH2 + 2 SufSE with bound sulfur + ATP + 2 Fe2+ + H2O -> 7 H+ + ADP + Phosphate + 2 SufSE sulfur acceptor complex + SufBCD with two bound [2Fe-2S] clusters + FAD  (cytosol)
   Genes: sufS [b1680] and sufB [b1683] and sufD [b1681] and sufC [b1682] and sufE [b1679]

89. SUF [4Fe-4S] Reduction (model1S4FE4SR)
   2 H+ + FADH2 + SufBCD with two bound [2Fe-2S] clusters -> SufBCD with bound [4Fe-4S] cluster + FAD  (cytosol)
   Genes: sufC [b1682] and sufD [b1681] and sufB [b1683]

90. SUF [4Fe-4S] Transfer (model1S4FE4ST)
   4 H+ + SufBCD with bound [4Fe-4S] cluster -> SufBCD scaffold complex + [4Fe-4S] iron-sulfur cluster  (cytosol)
   Genes: sufC [b1682] and sufD [b1681] and sufA [b1684] and sufB [b1683]

91. Lipoate synthase (model1LIPOS)
   Octanoate (protein bound) + H+ + NAD+ + 2 S-Adenosyl-L-methionine + [4Fe-4S] iron-sulfur cluster -> 2 L-Methionine + 2 5'-Deoxyadenosine + 2 Fe2+ + Lipoate (protein bound) + [2Fe-2S] iron-sulfur cluster + NADH  (cytosol)
   Genes: lipA [b0628]

92. 5'-deoxyadenosine nuclosidase (model15DOAN)
   5'-Deoxyadenosine + H2O -> 5'-deoxyribose + Adenine  (cytosol)
   Genes: mtn [b0159]

93. Ferrochelatase (model1FCLT)
   Protoporphyrin + Fe2+ -> 2 H+ + Protoheme  (cytosol)
   Genes: hemH [b0475] or yfeX [b2431] or efeB [b1019]

94. Sirohydrochlorin ferrochelatase (model1SHCHF)
   Fe2+ + Sirohydrochlorin -> 3 H+ + Siroheme  (cytosol)
   Genes: cysG [b3368]

95. ISC [2Fe-2S] Synthesis (model1I2FE2SS)
   2 IscS with bound sulfur + FADH2 + 2 Fe2+ + IscU scaffold protein -> IscU with bound [2Fe-2S] cluster + 6 H+ + 2 IscS sulfur acceptor protein + FAD  (cytosol)
   Genes: iscS [b2530] and iscU [b2529]

96. ISC [2Fe-2S] Transfer (model1I2FE2ST)
   IscU with bound [2Fe-2S] cluster + 4 H+ -> [2Fe-2S] iron-sulfur cluster + IscU scaffold protein  (cytosol)
   Genes: iscU [b2529] and iscA [b2528]

97. ISC [2Fe-2S] regeneration (model1I2FE2SR)
   IscS with bound sulfur + [2Fe-1S] desulfurated iron-sulfur cluster + IscU scaffold protein -> IscU with bound [2Fe-2S] cluster + 4 H+ + IscS sulfur acceptor protein  (cytosol)
   Genes: iscU [b2529] and iscS [b2530]

98. ISC [2Fe-2S] Synthesis II (model1I2FE2SS2)
   IscU with bound [2Fe-2S] cluster + 2 IscS with bound sulfur + FADH2 + 2 Fe2+ -> 6 H+ + IscU with two bound [2Fe-2S] clusters + 2 IscS sulfur acceptor protein + FAD  (cytosol)
   Genes: iscS [b2530] and iscU [b2529]

99. ISC [4Fe-4S] Reduction (model1I4FE4SR)
   2 H+ + FADH2 + IscU with two bound [2Fe-2S] clusters -> IscU with bound [4Fe-4S] cluster + FAD  (cytosol)
   Genes: iscU [b2529]

100. ISC [4Fe-4S] Transfer (model1I4FE4ST)
   4 H+ + IscU with bound [4Fe-4S] cluster -> IscU scaffold protein + [4Fe-4S] iron-sulfur cluster  (cytosol)
   Genes: iscU [b2529] and iscA [b2528]

101. Iron-sulfur cluster damage (peroxide, spontaneous) (model1FESD1s)
   2 H+ + Hydrogen peroxide + 2 [4Fe-4S] iron-sulfur cluster -> 2 Iron (Fe3+) + 2 H2O + 2 [3Fe-4S] damaged iron-sulfur cluster  (cytosol)
   Genes: none (spontaneous)

102. Iron-sulfur cluster repair (model1FESR)
   Fe2+ + [3Fe-4S] damaged iron-sulfur cluster -> [4Fe-4S] iron-sulfur cluster  (cytosol)
   Genes: ytfE [b4209]

103. Iron-sulfur cluster damage (nitrous oxide, spontaneous) (model1FESD2s)
   2 H+ + 2 Nitric oxide + 2 [4Fe-4S] iron-sulfur cluster -> Nitrous oxide + 2 Iron (Fe3+) + H2O + 2 [3Fe-4S] damaged iron-sulfur cluster  (cytosol)
   Genes: none (spontaneous)

104. Fe(III) reduction (model1FE3Ri)
   FADH2 + 2 Iron (Fe3+) -> 2 H+ + 2 Fe2+ + FAD  (cytosol)
   Genes: fre [b3844]

105. SUF Cysteine desulfuration (model1SCYSDS)
   L-Cysteine + SufSE sulfur acceptor complex -> SufSE with bound sulfur + L-Alanine  (cytosol)
   Genes: sufS [b1680] and sufE [b1679]

106. MoaD sulfuration (nadh, assumed) (model1MOADSUx)
   IscS with bound sulfur + MoaD Protein with bound AMP + NADH -> NAD+ + MoaD Protein with thiocarboxylate + AMP + IscS sulfur acceptor protein  (cytosol)
   Genes: moaD [b0784] and iscS [b2530]

107. Molybdopterin synthase (model1MPTS)
   Cyclic pyranopterin monophosphate + Copper + 2 MoaD Protein with thiocarboxylate -> 5 H+ + Molybdopterin + 2 MoaD Protein with carboxylate  (cytosol)
   Genes: moaE [b0785] and moaD [b0784]